The Consensus Genome-Scale Metabolic Model of Yeast (hongzhonglu/digital_cell_course): Lysine metabolism
Organism: Saccharomyces cerevisiae S288C
9 reactions and 13 genes.

reaction | equation | compartment | EC | gene rule | PMID
r_0018: 2-aminoadipate transaminase | 2-oxoadipic acid + L-glutamate <-> 2-oxoglutarate + L-2-aminoadipate | cytoplasm | 2.6.1.39, 2.6.1.57, 2.6.1.7 | YER152C or ARO8 or BNA3 | 10714900, 19342587
r_0678: L-aminoadipate-semialdehyde dehydrogenase (NADPH) | ATP + H+ + L-2-aminoadipate + NADPH -> AMP + diphosphate + L-allysine + NADP(+) | cytoplasm | 1.2.1.31, 1.2.1.95, 2.7.8.7 | LYS2 and LYS5 | 3928261
r_0989: saccharopine dehydrogenase (NADP, L-glutamate forming) | H+ + L-allysine + L-glutamate + NADPH -> H2O + L-saccharopine + NADP(+) | cytoplasm | 1.5.1.10 | LYS9 | 3123231
r_0988: saccharopine dehydrogenase (NAD, L-lysine forming) | H2O + L-saccharopine + NAD -> 2-oxoglutarate + H+ + L-lysine + NADH | cytoplasm | 1.5.1.7 | LYS1 | 3928261
r_0027: 2-methylcitrate dehydratase | homocitrate <-> but-1-ene-1,2,4-tricarboxylic acid + H2O | mitochondrion | 4.2.1.36 | LYS4 | 5908136
r_0542: homoacontinate hydratase | but-1-ene-1,2,4-tricarboxylic acid + H2O <-> homoisocitrate | mitochondrion | 4.2.1.36 | ACO2 or LYS4 | 2507177
r_0545: homoisocitrate dehydrogenase | homoisocitrate + NAD -> 2-oxoadipic acid + CO2 + NADH | mitochondrion | 1.1.1.87 | LYS12 | 10714900
r_4193: S-Adenosyl-L-methionine:histone-L-lysine N6-methyltransferase | S-adenosyl-L-methionine + L-lysine-[histone] <-> H+ + S-adenosyl-L-homocysteine + N6-methyl-L-lysine-[histone] | nucleus | 2.1.1.43 | SET1 or DOT1 or SET2 | -
r_4262: citrate hydroxymutase | citrate <-> isocitrate | mitochondrion | 4.2.1.- | ACO2 | -

Genes: YER152C, ARO8, BNA3, LYS4, ACO2, LYS12, LYS2, LYS5, LYS1, LYS9, SET1, DOT1, SET2